Galactose Degradation/Leloir Pathway (SMP0437156)

Organism: Bacteroides salyersiae WAL 10018 = DSM 18765 = JCM 12988
Category: Metabolite Pathway / Metabolic
Propagated by homology from SMP0000903

Summary:
The degradation of galactose, also known as Leloir pathway, requires 3 main enzymes once Beta-D-galactose has been converted to galactose through an Aldose-1-epimerase. These are: galactokinase , galactose-1-phosphate uridylyltransferase and UDP-glucose 4-epimerase. Beta-D-galactose can be uptaken from the environment through a galactose proton symporter. It can also be produced by lactose degradation involving a lactose permease to uptake lactose from the environment and a beta-galactosidase to turn lactose into Beta-D-galactose. Galactose is degraded through the following process: Beta-D-galactose is introduced into the cytoplasm through a galactose proton symporter, or it can be synthesized from an alpha lactose that is introduced into the cytoplasm through a lactose permease. Alpha lactose interacts with water through a beta-galactosidase resulting in a beta-D-glucose and beta-D-galactose. Beta-D-galactose is isomerized into D-galactose. D-Galactose undergoes phosphorylation through a galactokinase, hence producing galactose 1 phosphate. On the other side of the pathway, a gluose-1-phosphate (product of the interaction of alpha-D-glucose 6-phosphate with a phosphoglucomutase resulting in a alpha-D-glucose-1-phosphate, an isomer of Glucose 1-phosphate, or an isomer of Beta-D-glucose 1-phosphate) interacts with UTP and a hydrogen ion in order to produce a uridine diphosphate glucose. This is followed by the interaction of galactose-1-phosphate with an established amount of uridine diphosphate glucose through a galactose-1-phosphate uridylyltransferase, which in turn output a glucose-1-phosphate and a uridine diphosphate galactose. The glucose -1-phosphate is transformed into a uridine diphosphate glucose through UTP--glucose-1-phosphate uridylyltransferase. The product, uridine diphosphate glucose, can undergo a reversible reaction in which it can be turned into uridine diphosphategalactose through an UDP-glucose 4-epimerase, and so the cycle can keep going as long as more lactose or galactose is imported into the cell.